Path2Models BMID000000142278: Tetracycline biosynthesis
Organism: Amphibacillus xylanus (strain ATCC 51415 / DSM 6626 / JCM 7361 / LMG 17667 / NBRC 15112 / Ep01)
1 reaction and 4 genes.
The model assigns no subsystems; reactions are grouped by the KEGG pathway of their KEGG reaction, so a group may be only a fragment of its pathway. Arrows are two-way because the pipeline did not curate directions.

- H(+) + malonyl-CoA(5-) + ADP + phosphate <=> acetyl-CoA(4-) + ATP + bicarbonate in the intracellular. Acetyl-CoA:carbon-dioxide ligase (ADP-forming) (EC 6.4.1.2), encoded by AXY_09280 or AXY_09290 or AXY_11710 or AXY_11720.